One subsystem of AGORA2 Enterococcus faecium VAN 476, a genome-scale metabolic model of Enterococcus faecium VAN 476, version 2.01: 3 reactions and 3 genes.

1. Superoxide Dismutase, EC 1.15.1.1
   2 H+ + 2 superoxide → Hydrogen peroxide + O2  (cytosol)
   Genes: WOY_RS14775

2. hydrogen peroxide reductase (thioredoxin), EC 1.11.1.7
   Hydrogen peroxide + Reduced thioredoxin → 2 H2O + Oxidized thioredoxin  (cytosol)
   Genes: WOY_RS07610

3. Hydrogen-Peroxide:Hydrogen-Peroxide Oxidoreductase Ec:1.11.1.6
   2 Hydrogen peroxide → 2 H2O + O2  (cytosol)
   Genes: WOY_RS06555

Subsystem: ROS detoxification